AGORA2 Streptococcus mutans T4: Sulfur metabolism
Organism: Streptococcus mutans T4
7 reactions and 10 genes.

- S-Alkyl-L-cysteine S-oxide ⇌ 2-aminoacrylic acid + Alkyl sulfenate in the cytosol. S-Alkyl-L-cysteine S-oxide alkyl-sulfenate-lyase, encoded by SMU63_RS02990 or WP_032497620.1.
- 2 Aryl thiol + Hydroperoxide ⇌ H2O + alcohol + Oxidized thiol-containing reductant (R-S-S-R) in the cytosol. thiol-containing-reductant:hydroperoxide oxidoreductase, encoded by ahpC.
- Acetoacetate + Coenzyme M + NADP+ ⇌ CO2 + NADPH + 2-(2-Oxopropylthio)ethanesulfonate in the cytosol. 2-mercaptoethanesulfonate,acetoacetate:NADP+ oxidoreductase, encoded by WP_002267025.1.
- H2O + S-Methyl-3-phospho-1-thio-D-glycerate ⇌ H+ + S-Methyl-1-thio-D-glycerate + phosphate in the cytosol. S-Methyl-3-phospho-1-thio-D-glycerate phosphohydrolase, encoded by WP_002284048.1 or SMU63_RS06200.
- H+ + NADPH + Oxidized thioredoxin ⇌ NADP+ + Reduced thioredoxin in the cytosol. Thioredoxin reductase (EC 1.8.1.9), encoded by SMU63_RS02645 or SMU63_RS09250. MetaNetX MNXR84310.
- 2 Reduced glutathione + thiosulfate(2-) ⇌ Oxidized glutathione + Hydrogen sulfide + Sulfite in the cytosol. Thiosulfate thiol sulfurtransferase, encoded by I6L88_RS04155 or SMU63_RS08890. MetaNetX MNXR84885.
- Hydrogen sulfide + 2 O2 → 2 H+ + sulfate in the cytosol. Hydrogen sulfide oxidation, no gene assigned.

Genes: SMU63_RS02990, WP_032497620.1, ahpC, WP_002267025.1, WP_002284048.1, SMU63_RS06200, SMU63_RS02645, SMU63_RS09250, I6L88_RS04155, SMU63_RS08890